One subsystem of SRR9205656.asm1 (Gibbons-Lab/2021_microbiome_course_data), a genome-scale metabolic model of an organism or community that the file does not name: 5 reactions and 3 genes.
The model file names no subsystems; reactions are grouped by the subsystem or pathway that their identifiers have in BiGG, VMH, KEGG or MetaCyc, so a group may be only a fragment of its pathway.

1. 4 amino 5 hydroxymethyl 2 methylpyrimidine synthetase
   5-amino-1-(5-phospho-D-ribosyl)imidazole + 2 H+ → 4-Amino-5-hydroxymethyl-2-methylpyrimidine + Glycolaldehyde + Phosphate  (cytosol)
   Genes: k141_75_161
   MetaNetX MNXR95632

2. Thiamin phosphatase, EC 3.1.3.2
   H2O + Thiamin monophosphate → Phosphate + Thiamin  (cytosol)
   MetaNetX MNXR138861

3. Thiamine diphosphokinase, EC 2.7.6.2
   ATP + Thiamin → AMP + H+ + Thiamine diphosphate  (cytosol)
   Genes: k141_96_12
   MetaNetX MNXR138867

4. Thiaminase, EC 3.5.99.2
   H2O + Thiamin → 4-Amino-5-hydroxymethyl-2-methylpyrimidine + 4-Methyl-5-(2-hydroxyethyl)-thiazole + H+  (cytosol)
   MetaNetX MNXR138876

5. Thiazole synthesis from xylulose
   L-Cysteine + 1-deoxy-D-xylulose + Oxidized ferredoxin + L-Tyrosine → 4-Hydroxy-benzyl alcohol + 4-Methyl-5-(2-hydroxyethyl)-thiazole + CO2 + Reduced ferredoxin + H2O + 2 H+ + Ammonium + Pyruvate  (cytosol)
   Genes: k141_75_160
   MetaNetX MNXR104863

Genes: k141_75_161, k141_75_160, k141_96_12

Subsystem: Thiamine metabolism